Biosynthesis of ansamycins in Thermosipho melanesiensis (strain BI429 / DSM 12029)
Subsystem of Path2Models BMID000000141767, a genome-scale metabolic model of Thermosipho melanesiensis (strain BI429 / DSM 12029). It holds 1 reaction and 1 gene.
The model assigns no subsystems; reactions are grouped by the KEGG pathway of their KEGG reaction, so a group may be only a fragment of its pathway. Arrows are two-way because the pipeline did not curate directions.

1. sedoheptulose-7-phosphate:D-glyceraldehyde-3-phosphate glycolaldehydetransferase (MNXR60191_i), EC 2.2.1.-, 2.2.1.1
   sedoheptulose 7-phosphate(2-) + 1-deoxy-1-imino-D-erythrose 4-phosphate <-> 3-amino-3-deoxy-D-fructose 6-phosphate + D-ribose 5-phosphate  (intracellular)
   Genes: Tmel_1753
   KEGG R06590